# Sulfur cycle - Erwinia sp. E602
KEGG pathway erwe01320
Organism: Erwinia sp. E602 (Prokaryotes > Bacteria > Enterobacteria > Erwinia)
Derived from the reference map by orthology, which does not show that the pathway is active here.
Class: Pathway map

Assimilatory sulfate reduction, sulfate => H2S (module M00176, complete in this genome):
(1) Sulfate => Adenylyl sulfate. ATP + Sulfate <=> Diphosphate + Adenylyl sulfate (R00529, EC 2.7.7.4). Catalysed by sulfate adenylyltransferase subunit 1: cysN (GKQ23_05855); sulfate adenylyltransferase subunit 2: cysD (GKQ23_05850).
(2) Adenylyl sulfate => 3'-Phosphoadenylyl sulfate. ATP + Adenylyl sulfate <=> ADP + 3'-Phosphoadenylyl sulfate (R00509, EC 2.7.1.25). Catalysed by adenylylsulfate kinase: cysC (GKQ23_05860).
(3) 3'-Phosphoadenylyl sulfate => Sulfite. Thioredoxin + 3'-Phosphoadenylyl sulfate <=> Thioredoxin disulfide + Sulfite + Adenosine 3',5'-bisphosphate (R02021, EC 1.8.4.8). Catalysed by phosphoadenosine phosphosulfate reductase: GKQ23_05830.
(4) Sulfite => Hydrogen sulfide. Hydrogen sulfide + 3 NADP+ + 3 H2O <=> Sulfite + 3 NADPH + 3 H+ (R00858, EC 1.8.1.2). Catalysed by sulfite reductase (NADPH) flavoprotein alpha-component: GKQ23_03640, cysJ (GKQ23_05820), GKQ23_09650, GKQ23_11715; sulfite reductase (NADPH) hemoprotein beta-component: cysI (GKQ23_05825).

Further reactions:
- Hydrogen sulfide => L-Cysteine. O-Acetyl-L-serine + Hydrogen sulfide <=> L-Cysteine + Acetate (R00897, EC 2.5.1.47). Catalysed by cysteine synthase: cysK (GKQ23_07535), GKQ23_12260, GKQ23_18000.

Modules complete in this genome:
- Cysteine biosynthesis, serine => cysteine (M00021)
- Assimilatory sulfate reduction, sulfate => H2S (M00176)
